map00620 in Lactiplantibacillus plantarum WCFS1
Subsystem of LPL_AU2 (Devlin-Moyer/macaw), a genome-scale metabolic model of Lactiplantibacillus plantarum WCFS1. It holds 27 reactions and 33 genes.

- Phosphate + Propanoyl-CoA -> CoA + Propanoyl phosphate in the cytosol. Phosphate acetyltransferase (EC 2.3.1.222, 2.3.1.8), encoded by lp_0807.
- D-Lactate + NAD+ <-> H+ + NADH + Pyruvate in the cytosol. D-lactate dehydrogenase (EC 1.1.1.28), encoded by lp_2057.
- CoA + Pyruvate -> Acetyl-CoA + Formate in the cytosol. Pyruvate formate lyase (EC 2.3.1.54), encoded by lp_3313 and lp_3314.
- Acetyl-CoA + ATP C10H12N5O13P3 + Bicarbonate -> ADP C10H12N5O10P2 + Phosphate + Malonyl CoA C24H33N7O19P3S + H+ in the cytosol. Acetyl-CoA carboxylase (EC 6.4.1.2), encoded by (lp_1676 and lp_1678 and lp_1679 and lp_0337 and lp_1680) or (lp_1676 and lp_1678 and lp_1679 and lp_1680) or (lp_0854 and lp_1679 and lp_1678 and lp_1676 and lp_1680) or (lp_0854 and lp_1678 and lp_1676 and lp_0337 and lp_1680) or (lp_0854 and lp_1679 and lp_1678 and lp_1676 and lp_0337) or (lp_0854 and lp_1678 and lp_1676 and lp_0337) or (lp_0854 and lp_1678 and lp_1679 and lp_0337 and lp_1680) or (lp_0854 and lp_1678 and lp_0337 and lp_1680) or (lp_0854 and lp_1678 and lp_1679 and lp_0337) or (lp_0854 and lp_1678 and lp_0337) or (lp_0854 and lp_1679 and lp_1676 and lp_0337 and lp_1680) or (lp_0854 and lp_1676 and lp_0337 and lp_1680) or (lp_0854 and lp_1679 and lp_1676 and lp_0337) or (lp_0854 and lp_1676 and lp_0337) or (lp_0854 and lp_1679 and lp_0337 and lp_1680) or (lp_0854 and lp_0337 and lp_1680) or (lp_0854 and lp_1679 and lp_0337) or (lp_0854 and lp_0337) or (lp_1678 and lp_1676 and lp_0337 and lp_1680) or (lp_1679 and lp_1678 and lp_1676 and lp_0337) or (lp_1678 and lp_1676 and lp_0337) or (lp_1678 and lp_1679 and lp_0337 and lp_1680) or (lp_1678 and lp_0337 and lp_1680) or (lp_1678 and lp_1679 and lp_0337) or (lp_1678 and lp_0337) or (lp_1679 and lp_1676 and lp_0337 and lp_1680) or (lp_1676 and lp_0337 and lp_1680) or (lp_1679 and lp_1676 and lp_0337) or (lp_1676 and lp_0337) or (lp_1679 and lp_0337 and lp_1680) or (lp_0337 and lp_1680) or (lp_1679 and lp_0337) or (lp_0337).
- Acetaldehyde + CoA + NAD+ <-> Acetyl-CoA + H+ + NADH in the cytosol. Acetaldehyde dehydrogenase (acetylating) (EC 1.2.1.10), encoded by lp_3662.
- Phosphate + Acetyl-CoA <-> Acetyl phosphate + CoA in the cytosol. Phosphotransacetylase (EC 2.3.1.8), encoded by lp_0807.
- H2O + Acetyl phosphate -> H+ + Acetate + Phosphate in the cytosol. Acylphosphatase (2) (EC 3.6.1.7), encoded by lp_1554.
- Acetate + ATP C10H12N5O13P3 <-> Acetyl phosphate + ADP C10H12N5O10P2 in the cytosol. Acetate kinase (EC 2.7.2.1, 2.7.2.15), encoded by (lp_0210) or (lp_2242) or (lp_0310).
- ATP C10H12N5O13P3 + Phosphate + Pyruvate -> Diphosphate + H+ + Phosphoenolpyruvate + AMP C10H12N5O7P in the cytosol. Pyruvate,phosphate dikinase. (EC 2.7.9.1), encoded by lp_1912.
- ADP C10H12N5O10P2 + Phosphoenolpyruvate + H+ -> Pyruvate + ATP C10H12N5O13P3 in the cytosol. Pyruvate kinase (EC 2.7.1.40), encoded by lp_1897.
- ATP C10H12N5O13P3 + Bicarbonate + Pyruvate -> ADP C10H12N5O10P2 + H+ + Oxaloacetate + Phosphate in the cytosol. Pyruvate carboxylase (EC 6.4.1.1), encoded by lp_2136.
- L-Malate + NAD+ <-> Oxaloacetate + H+ + NADH in the cytosol. Malate dehydrogenase (EC 1.1.1.299, 1.1.1.37), encoded by lp_3150.
- NAD+ + L-Lactate <-> H+ + NADH + Pyruvate in the cytosol. L-lactate dehydrogenase (EC 1.1.1.27), encoded by (lp_0537) or (lp_1101) or (lp_3586).
- Pyruvate + ATP C10H12N5O13P3 + H2O -> Phosphoenolpyruvate + AMP C10H12N5O7P + 2 H+ + Phosphate in the cytosol. Phosphoenolpyruvate synthase (EC 2.7.9.2), encoded by lp_1912.
- Pyruvate + H+ + Lipoamide C8H15NOS2 -> S-Acetyldihydrolipoamide + CO2 in the cytosol. Pyruvate dehydrogenase (lipoamide) (EC 1.2.4.1), encoded by (lp_2151) or (lp_2153 and lp_2154).
- NAD+ + Pyruvate + CoA -> CO2 + NADH + Acetyl-CoA in the cytosol. Pyruvate dehydrogenase (EC 1.2.1, 1.2.1.51, 1.2.4.1), encoded by (lp_2153 and lp_2152 and lp_2151) or (lp_2154 and lp_2152 and lp_2153 and lp_2151).
- H2O + Fumarate <-> L-Malate in the cytosol. Fumarase (EC 4.2.1.2), encoded by (lp_1090 and lp_1089) or (lp_1112).
- L-Malate + NADP+ -> NADPH + CO2 + Pyruvate in the cytosol. Malic enzyme (NADP) (EC 1.1.1.40), encoded by lp_1105.
- L-Malate + NAD+ -> CO2 + NADH + Pyruvate in the cytosol. Malic enzyme (NAD) (EC 1.1.1.38, 1.1.1.39), encoded by (lp_1118) or (lp_1105).
- 4-Aminobutanal + H2O + NAD+ -> 2 H+ + 4-Aminobutanoate + NADH in the cytosol. Aminobutyraldehyde dehydrogenase (EC 1.2.1.-, 1.2.1.19, 1.2.1.3), encoded by (lp_0047) or (lp_3092).
- NAD+ + Dihydrolipolprotein H2S2X -> H+ + Lipoylprotein S2X + NADH in the cytosol. Glycine-cleavage complex (EC 1.8.1.4), encoded by lp_2151.
- NAD+ + Dihydrolipoamide C8H17NOS2 -> H+ + NADH + Lipoamide C8H15NOS2 in the cytosol. Pyruvate dehydrogenase (dihydrolipoamide dehydrogenase) reversible (EC 1.8.1, 1.8.1.4), encoded by lp_2151.
- Acetaldehyde + NAD+ + H2O -> Acetate + NADH + 2 H+ in the cytosol. Aldehyde dehydrogenase (acetaldehyde, NAD) (EC 1.2.1.3, 1.2.1.5), encoded by (lp_0047 and lp_3092) or (lp_0047) or (lp_3092).
- H2O + NAD+ + D-Glyceraldehyde <-> 2 H+ + NADH + (R)-Glycerate in the cytosol. D-Glyceraldehyde dehydrogenase (EC 1.2.1.3), encoded by (lp_0047) or (lp_3092).
- H2O + L-Lactaldehyde + NAD+ -> NADH + 2 H+ + L-Lactate in the cytosol. Lactaldehyde dehydrogenase (EC 1.2.1.22), encoded by (lp_0047) or (lp_3092).
- Menaquinone 8 + L-Lactate -> Menaquinol 8 + Pyruvate in the cytosol. L-Lactate dehydrogenase (menaquinone) (EC 1.1.2.3), encoded by lp_3586.
- Ubiquinone-8 + L-Lactate -> Ubiquinol-8 + Pyruvate in the cytosol. L-Lactate dehydrogenase (ubiquinone) (EC 1.1.2.3), encoded by lp_3586.

Genes: lp_1105, lp_3313, lp_3314, lp_1554, lp_0807, lp_2057, lp_1912, lp_1090, lp_1089, lp_1112, lp_0047, lp_3092, lp_2151, lp_2136, lp_0537, lp_1101, lp_3586, lp_1897, lp_3150, lp_1676, lp_1678, lp_1679, lp_0337, lp_1680, lp_0854, lp_3662, lp_1118, lp_0210, lp_2242, lp_0310, lp_2153, lp_2154, lp_2152